iCTH665 (maranasgroup/iCTH669), a genome-scale metabolic model of an organism or community that the file does not name: subsystems with one or two reactions
The model file names no subsystems; reactions are grouped by the subsystem or pathway that their identifiers have in BiGG, VMH, KEGG or MetaCyc, so a group may be only a fragment of its pathway.

Glycolysis / Gluconeogenesis;Alanine and aspartate metabolism
- H plus c + Pyruvate_c + TPP_c -> 2 Hydroxyethyl ThPP c + CO2_c in the cytosol. Pyruvate dehydrogenase (acetyl-transferring) (EC 1.2.4.1, 2.2.1.6, 4.1.1.1), encoded by GenBank_acetolactate_synthase,_large_subunit,_biosynthetic_type_Clo1313_0099 or GenBank_acetolactate_synthase,_small_subunit_Clo1313_0100 or GenBank_acetolactate_synthase,_large_subunit,_biosynthetic_type_Clo1313_0305.

Aminosugars metabolism
- Chitobiose_c + H2O_c -> 2 N Acetyl D glucosamine c in the cytosol. Beta-N-acetylhexosaminidase, cytosol (EC 3.2.1.52), encoded by GenBank_glycoside_hydrolase_family_3_domain_protein_Clo1313_1904.

Nucleotide Metabolism
- AMP_c + Triphosphate_c <-> ADP_c + PPi_c in the cytosol. Adenylate kinase (Inorganic triphosphate) (EC 2.7.4.3), encoded by GenBank_adenylate_kinase_Clo1313_0466.
- ATP_c + NH3_c + UTP_c -> ADP_c + CTP_c + 2 H plus c + Phosphate_c in the cytosol. CTP synthase (NH3) (EC 6.3.4.2), encoded by GenBank_CTP_synthase_Clo1313_2597.

UREA CYCLE
- H2O_c + 2 H plus c + Urea_c -> CO2_c + 2 NH3_c in the cytosol. Urease (EC 3.5.1.5), encoded by GenBank_urease,_alpha_subunit_Clo1313_2490 and GenBank_urease,_beta_subunit_Clo1313_2491 and GenBank_urease,_gamma_subunit_Clo1313_2492.

Nitrite metabolism
- H2O_c + NAD_c + NH3_c <-> 2 H plus c + Hydroxylamine_c + NADH_c in the cytosol. Hydroxylamine reductase (EC 1.7.1.10, 1.7.99.1), encoded by GenBank_hybrid_cluster_protein_Clo1313_2198.

Alanine, aspartate and glutamate metabolism
- L Alanine c + Glyoxalate_c <-> Glycine_c + Pyruvate_c in the cytosol. Alanine glyoxylate aminotransferase (EC 2.6.1.44), encoded by GenBank_Alanine____glyoxylate_transaminase_Clo1313_1964.

Glyoxylate Metabolism
- Glycolate_c + NAD_c <-> Glyoxalate_c + H plus c + NADH_c in the cytosol. Glycolate dehydrogenase (NAD) (EC 1.1.1.26, 1.1.1.29), encoded by GenBank_D__isomer_specific_2__hydroxyacid_dehydrogenase_NAD__binding_protein_Clo1313_1953.

superpathway of L-methionine biosynthesis (by sulfhydrylation)
- 3 H plus c + 3 NADPH_c + Sulfite_c -> 3 H2O_c + H2S_c + 3 NADP_c in the cytosol. hydrogen-sulfide:NADP+ oxidoreductase (EC 1.8.1.2), no gene assigned.

Sulfur metabolism
- 6 Reducedferredoxin_c + 6 H plus c + Sulfite_c -> 6 Oxidizedferredoxin_c + 3 H2O_c + H2S_c in the cytosol. Sulfite reductase (ferredoxin) (EC 1.8.7.1), encoded by GenBank_nitrite_and_sulphite_reductase_4Fe__4S_region_Clo1313_0124 or GenBank_SirA__like_domain__containing_protein_Clo1313_0125.

Cellulose Metabolism
- CELB_c + Phosphate_c -> Glucose 1 phosphate c + D Glucose c in the cytosol. Cellobiose phosphorylase (EC 2.4.1.20), encoded by GenBank_glycosyltransferase_36_Clo1313_1954.

Methionine and cysteine metabolism
- H2O_c + O Succinyl L homoserine c -> 2 Oxobutyrate c + H plus c + NH3_c + Succinate_c in the cytosol. O-Succinyl-L-homoserine succinate-lyase (deaminating;2-oxobutanoate-forming) (EC 2.5.1.48), encoded by GenBank_Cys/Met_metabolism_pyridoxal__phosphate__dependent_protein_Clo1313_0388.

N-Glycan biosynthesis
- Dolichyl phosphate c + GDP mannose c -> Dolichyl phosphate D mannose c + GDP_c in the cytosol. Dolichyl-phosphate beta-D-mannosyltransferase (EC 2.4.1.83), encoded by GenBank_glycosyl_transferase_family_2_Clo1313_0645 or GenBank_glycosyl_transferase_family_2_Clo1313_0648 or GenBank_glycosyl_transferase_family_2_Clo1313_0650.

Methylglyoxal Metabolism
- Glycerone phosphate c -> 2 Oxopropanal c + Phosphate_c in the cytosol. Methylglyoxal synthase (EC 4.2.3.3), encoded by GenBank_methylglyoxal_synthase_Clo1313_2136.

Zeatin biosynthesis
- DMAPP_c + tRNA_c <-> 6ipadtrna + PPi_c in the cytosol. delta2-isopentenyl-diphosphate:tRNA isopentenyltransferase (EC 2.5.1.75), encoded by GenBank_tRNA_delta2__isopentenylpyrophosphate_transferase_Clo1313_1447.

Fatty acid activation
- ATP_c + CoA_c + Palmitate_c -> AMP_c + Palmitoyl CoA c + PPi_c in the cytosol. Fatty acid  CoA ligase  hexadecanoate (EC 6.2.1.3), encoded by GenBank_AMP__dependent_synthetase_and_ligase_Clo1313_1024.

Pentose and glucuronate interconversions
- 2 keto 3 deoxygluconate c + NAD_c <-> 2 5 Diketo 3 deoxy D gluconate c + H plus c + NADH_c in the cytosol. 2-Dehydro-3-deoxy-D-gluconate:NAD+ 5-oxidoreductase (EC 1.1.1.125, 1.1.1.127), encoded by GenBank_short__chain_dehydrogenase/reductase_SDR_Clo1313_0815.
- H plus c + NADH_c + D Lyxulose c -> NAD_c + Xylitol_c in the cytosol. Xylitol dehydrogenase  D xyulose forming (EC 1.1.1.9, 1.1.1.14), encoded by GenBank_Alcohol_dehydrogenase_GroES_domain_protein_Clo1313_0076.

Glycine, serine and threonine metabolism;Lysine biosynthesis
- L Aspartate4 semialdehyde c + H plus c + NADPH_c -> L Homoserine c + NADP_c in the cytosol. Homoserine dehydrogenase (EC 1.1.1.3), encoded by GenBank_homoserine_dehydrogenase_Clo1313_1938 or GenBank_homoserine_dehydrogenase_Clo1313_0872.

Murein Biosynthesis
- N Acetyl D mannosamine c + H2O_c + Phosphoenolpyruvate_c -> Neu5Ac_c + Phosphate_c in the cytosol. N-Acetylneuraminate pyruvate-lyase (EC 2.5.1.56), encoded by GenBank_pseudaminic_acid_synthase_Clo1313_2902 or GenBank_N__acetylneuraminate_synthase_Clo1313_0230.

Pyrimidine Biosynthesis
- S Dihydroorotate c + NAD_c -> H plus c + NADH_c + Orotate_c in the cytosol. Dihydoorotic acid dehydrogenase (EC 1.3.98.1), encoded by GenBank_dihydroorotate_dehydrogenase_family_protein_Clo1313_1270 or GenBank_Dihydroorotate_dehydrogenase,_electron_transfer_subunit,_iron__sulfur_cluster_binding_domain_Clo1313_1269.

Glyoxylate and dicarboxylate metabolism
- 3 Hydroxybutanoyl CoA c + NADP_c <-> Acetoacetyl CoA c + 2 H plus c + NADPH_c in the cytosol. (R)-3-Hydroxybutanoyl-CoA:NADP+ oxidoreductase (EC 1.1.1.36), encoded by GenBank_3__oxoacyl__acyl__carrier__protein_reductase_Clo1313_1283.

Urea cycle and metabolism of amino groups
- GABA_c + L Histidine c -> H2O_c + Homocarnosine_c in the cytosol. Alpha-Aminobutyryl histidine hydrolase (EC 3.4.13.3), encoded by GenBank_aminoacyl__histidine_dipeptidase_Clo1313_0700.

Energy Metabolism
- H plus c + NAD_c + 2 Rubredoxin reduced <-> NADH_c + 2 Rubredoxin oxidized in the cytosol. Rubredoxin oxidoreductase (EC 1.18.1.1, 1.18.1.3, 1.18.1.4), encoded by GenBank_FAD__dependent_pyridine_nucleotide__disulfide_oxidoreductase_Clo1313_2033.
- 2 Reducedferredoxin_c + H plus c + NADH_c + 2 NADP_c <-> 2 Oxidizedferredoxin_c + NAD_c + 2 NADPH_c in the cytosol. Ferredoxin:nadp reductase (NFN) (EC 1.18.1.-), encoded by GenBank_oxidoreductase_FAD/NADP__binding_domain_protein_Clo1313_1848.

Oxidative Phosphorylation
- H plus c + NADPH_c + Oxidized thioredoxin -> NADP_c + Reduced thioredoxin in the cytosol. Thioredoxin reductase (NADPH) (EC 1.8.1.9), encoded by GenBank_FAD__dependent_pyridine_nucleotide__disulfide_oxidoreductase_Clo1313_2617 or GenBank_FAD__dependent_pyridine_nucleotide__disulfide_oxidoreductase_Clo1313_2618.

Cholesterol metabolism
- Farnesyldiphosphate_c + Isopentenyl diphosphate c <-> Geranylgeranyl diphosphate c + 2 H plus c + PPi_c in the cytosol. Farnesyltranstransferase (EC 2.5.1.29), encoded by GenBank_Polyprenyl_synthetase_Clo1313_1390.

L-lysine biosynthesis I
- L Aspartate4 semialdehyde c + Pyruvate_c -> Dihydrodipicolinate_c + 2 H2O_c + H plus c in the cytosol. L-Aspartate-4-semialdehyde hydro-lyase (adding pyruvate and cyclizing) (EC 4.2.1.52, 4.3.3.7), encoded by GenBank_dihydrodipicolinate_synthase_Clo1313_1254.

Tryptophan metabolism
- H2O_c + Indoleacetaldehyde_c + NAD_c <-> 2 H plus c + Indoleacetate_c + NADH_c in the cytosol. Aldehyde dehydrogenase  indole 3 acetaldehyde  NAD (EC 1.2.1.3), encoded by GenBank_Aldehyde_Dehydrogenase_Clo1313_2911.
- 5 Hydroxyindoleacetaldehyde c + H2O_c + NAD_c <-> 5 Hydroxyindoleacetate c + 2 H plus c + NADH_c in the cytosol. 5-Hydroxyindoleacetaldehyde:NAD+ oxidoreductase (EC 1.2.1.3), encoded by GenBank_Aldehyde_Dehydrogenase_Clo1313_2911.

Urea cycle/amino group metabolism
- S Adenosylmethioninamine c + Spermidine_c <-> 5 Methylthioadenosine c + H plus c + Spermine_c in the cytosol. Spermine synthase (EC 2.5.1.16, 2.5.1.22), encoded by GenBank_spermidine_synthase_Clo1313_1530.

Carbohydrate Metabolism
- ALCTT_c + H plus c -> CO2_c + R-Acetoin in the cytosol. Acetolactate decarboxylase (EC 4.1.1.5), no gene assigned.

Cofactor and Prosthetic Group Biosynthesis, Pantothenate and CoA Biosynthesis
- ATP_c + H plus c + Phosphopantetheine_c -> Dephospho CoA c + PPi_c in the cytosol. ATP:pantetheine-4'-phosphate adenylyltransferase (EC 2.7.7.3), encoded by GenBank_pantetheine__phosphate_adenylyltransferase_Clo1313_0982.

Penicillin and cephalosporin biosynthesis
- Cephalosporin C + H2O_c -> Acetate_c + Deacetylcephalosporin C + H plus c in the cytosol. Cephalosporin-C acetylhdrolase (EC 3.1.1.41), encoded by GenBank_Cephalosporin__C_deacetylase_Clo1313_0613.

Porphyrin and chlorophyll metabolism
- Hydroxymethylbilane_c -> H2O_c + UroporphyrinogenIII_c in the cytosol. Uroporphyrinogen III synthase (EC 4.2.1.75), encoded by GenBank_uroporphyrin__III_C__methyltransferase_Clo1313_0111.
- ATP_c + CobIyrinate diamide c + H plus c -> Adenosyl cobyrinate diamide c + Triphosphate_c in the cytosol. Cob(I)yrinic acid a,c-diamide adenosyltransferase (EC 2.5.1.17), encoded by GenBank_ATP:corrinoid_adenosyltransferase_BtuR/CobO/CobP_Clo1313_1251.

Energy Production and Conversion
- CTP_c + D Tagatose 6 phosphate c -> CDP_c + H plus c + D Tagatose 1 6 biphosphate c in the cytosol. Phosphofructokinase (tagatose, CTP) (EC 2.7.1.11), encoded by GenBank_6__phosphofructokinase_Clo1313_0997 or GenBank_phosphofructokinase_Clo1313_1876.

Lysine degradation
- 4 Trimethylammoniobutanal c + H2O_c + NAD_c -> gamma butyrobetaine c + 2 H plus c + NADH_c in the cytosol. 4-Trimethylammoniobutanal:NAD+ 1-oxidoreductase (EC 1.2.1.3, 1.2.1.47), encoded by GenBank_Aldehyde_Dehydrogenase_Clo1313_2911.

Sphingolipid metabolism
- LacCer + H2O_c <-> Glucocerebroside + Galactose_c in the cytosol. beta-D-Galactosyl-1,4-beta-D-glucosylceramide galactohydrolase (EC 3.2.1.23), encoded by GenBank_glycoside_hydrolase_family_2_sugar_binding_protein_Clo1313_2861.

Purine metabolism (De novo)
- ATP_c + Glycine_c + 5 Phosphoribosylamine c -> ADP_c + GAR_c + H plus c + Phosphate_c in the cytosol. Phosphoribosylamine---glycine ligase (EC 6.3.4.13), encoded by GenBank_phosphoribosylamine/glycine_ligase_Clo1313_1013.

CoA Biosynthesis
- 4 phosphopantothenate c + ATP_c + L Cysteine c -> R 4 Phosphopantothenoyl L cysteine c + AMP_c + H plus c + PPi_c in the cytosol. 4'-Phosphopantothenate:L-cysteine ligase (EC 6.3.2.5), encoded by GenBank_phosphopantothenoylcysteine_decarboxylase/phosphopantothenate/cysteine_ligase_Clo1313_0943.

Tetrahydrobiopterin
- 7 8 Dihydroneopterin 3 triphosphate c -> 6 Pyruvoyltetrahydropterin c + Triphosphate_c in the cytosol. 6-pyruvoyltetrahydropterin synthase (EC 4.2.3.12), encoded by GenBank_6__pyruvoyl_tetrahydropterin_synthase_and_hypothetical_protein_Clo1313_0657.

gallate degradation II
- 4-Carboxy-4-hydroxy-2-oxoadipate <-> 4-Carboxy-2-hydroxy-cis,cis-muconate + H2O_c in the cytosol. [unnamed] (EC 4.2.1.-), encoded by GenBank_polysaccharide_biosynthesis_protein_CapD_Clo1313_2997 or GenBank_polysaccharide_biosynthesis_protein_CapD_Clo1313_0239 or GenBank_polysaccharide_biosynthesis_protein_CapD_Clo1313_2905.

Riboflavin metabolism
- 4 1 D Ribitylamino 5 aminouracil c + 3 4 dihydroxy 2 butanone4 phosphate c -> 6 7 Dimethyl 8 1 D ribityllumazine c + 2 H2O_c + Phosphate_c in the cytosol. 6,7-Dimethyl-8-(1-D-ribityl)lumazine:6,7-dimethyl-8-(1-D-ribityl) lumazine 2,3-butanediyltransferase (EC 2.5.1.78), encoded by GenBank_6,7__dimethyl__8__ribityllumazine_synthase_Clo1313_2124.
- FAD_c + H2O_c -> AMP_c + FMN_c + 2 H plus c in the cytosol. FAD diphosphatase (EC 3.6.1.18, 3.6.1.9), encoded by GenBank_MazG_family_protein_Clo1313_0245.

lactose degradation II
- 3-Ketolactose + H2O_c <-> 3-Keto-beta-D-galactose + D Glucose c in the cytosol. 3-Ketolactose galactohydrolase (EC 3.2.1.23), encoded by GenBank_glycoside_hydrolase_family_2_sugar_binding_protein_Clo1313_2861.

Tyrosine metabolism
- 3 4 Dihydroxyphenylethyleneglycol c + NAD_c <-> 3 4 Dihydroxymandelaldehyde c + H plus c + NADH_c in the cytosol. 3,4-Dihydroxyphenylethyleneglycol NAD+ oxidoreductase (EC 1.1.1.1), encoded by GenBank_iron__containing_alcohol_dehydrogenase_Clo1313_1798.

Cyanoamino acid metabolism
- Cyanoglycoside + H2O_c -> Cyanohydrin + D Glucose c in the cytosol. Cyanoglycoside glucohydrolase (EC 3.2.1.21), encoded by GenBank_glycoside_hydrolase_family_3_domain_protein_Clo1313_1002 or GenBank_glycoside_hydrolase_family_2_sugar_binding_protein_Clo1313_2861 or GenBank_Beta__glucosidase_Clo1313_0820.

Stilbene, coumarine and lignin biosynthesis
- beta D Glucosyl 2 coumarinate c + H2O_c <-> 2 Coumarinate c + D Glucose c in the cytosol. Beta-D-Glucosyl-2-coumarinate glucohydrolase (EC 3.2.1.21), encoded by GenBank_glycoside_hydrolase_family_3_domain_protein_Clo1313_1002 or GenBank_glycoside_hydrolase_family_2_sugar_binding_protein_Clo1313_2861 or GenBank_Beta__glucosidase_Clo1313_0820.

Benzoate degradation
- Parapyruvate <-> 4-Methylene-2-oxoglutarate + H2O_c in the cytosol. R05078 (EC 4.2.1.-), encoded by GenBank_polysaccharide_biosynthesis_protein_CapD_Clo1313_2997 or GenBank_polysaccharide_biosynthesis_protein_CapD_Clo1313_0239 or GenBank_polysaccharide_biosynthesis_protein_CapD_Clo1313_2905.
- 6-Carboxyhex-2-enoyl-CoA + H2O_c <-> 3 Hydroxypimelyl CoA c in the cytosol. Enoyl CoA hydratase bacterial (EC 4.2.1.-), encoded by GenBank_polysaccharide_biosynthesis_protein_CapD_Clo1313_2997 or GenBank_polysaccharide_biosynthesis_protein_CapD_Clo1313_0239 or GenBank_polysaccharide_biosynthesis_protein_CapD_Clo1313_2905.

Respiration
- 16 ATP_c + 8 Reducedferredoxin_c + 16 H2O_c + N2_c -> 16 ADP_c + 8 Oxidizedferredoxin_c + hydrogen gas + 6 H plus c + 2 NH3_c + 16 Phosphate_c in the cytosol. reduced ferredoxin:dinitrogen oxidoreductase (ATP-hydrolysing) (EC 1.18.6.1), encoded by GenBank_oxidoreductase/nitrogenase_component_1_Clo1313_2331 or GenBank_oxidoreductase/nitrogenase_component_1_Clo1313_2332.

Aminobenzoate degradation
- 4-Sulfolactone + H2O_c <-> Maleylacetate + H plus c + Sulfite_c in the cytosol. 4-sulfomuconolactone sulfohydrolase (EC 3.1.1.-, 3.1.1.92), encoded by GenBank_esterase/lipase_Clo1313_1073.
- ATP_c + CoA_c + Cyclopropanecarboxylate_c -> ADP_c + Cyclopropanecarboxyl CoA c + Phosphate_c in the cytosol. cyclopropanecarboxylate:CoA ligase (EC 6.2.1.-), encoded by GenBank_AMP__dependent_synthetase_and_ligase_Clo1313_2099 or GenBank_AMP__dependent_synthetase_and_ligase_Clo1313_1994 or GenBank_AMP__dependent_synthetase_and_ligase_Clo1313_0677 or GenBank_amino_acid_adenylation_domain_protein_Clo1313_2577.

Cofactor biosynthesis: Vitamin B6
- NAD_c + 4 Phosphonooxy threonine c <-> 2 Amino 3 oxo 4 phosphonooxybutyrate c + H plus c + NADH_c in the cytosol. 4-hydroxythreonine-4-phosphate dehydrogenase (EC 1.1.1.262), encoded by GenBank_4__hydroxythreonine__4__phosphate_dehydrogenase_Clo1313_1289.

Vitamins and Cofactor Biosynthesis
- Adenosylcobyric acid c + 1 Aminopropan 2 ol c + ATP_c -> Adenosyl cobinamide c + ADP_c + H plus c + Phosphate_c in the cytosol. Adenosylcobinamide-phosphate synthase (EC 6.3.1.10), encoded by GenBank_cobalamin_biosynthesis_protein_CobD_Clo1313_0701.
- Adenosylcobyric acid c + R 1 Aminopropan 2 yl phosphate c + ATP_c + 2 H plus c -> Adenosyl cobinamide phosphate c + ADP_c + Phosphate_c in the cytosol. Adenosylcobinamide-phosphate synthase (EC 6.3.1.10), encoded by GenBank_cobalamin_biosynthesis_protein_CobD_Clo1313_0701.

Vitamin B12 metabolism
- Adenosyl cobinamide c + GTP_c + 2 H plus c -> Adenosyl cobinamide phosphate c + GDP_c in the cytosol. adenosylcobinamide kinase (EC 2.7.1.156), encoded by GenBank_Adenosylcobinamide__phosphate_guanylyltransferase_Clo1313_0702.

Phenylpropanoid biosynthesis
- 5 Hydroxyferuloyl CoA c + S Adenosyl L methionine c <-> S Adenosyl homocysteine c + H plus c + Sinapoyl CoA c in the cytosol. S-adenosyl-L-methionine:caffeoyl-CoA 3-O-methyltransferase (EC 2.1.1.104), encoded by GenBank_O__methyltransferase_family_3_Clo1313_1206.

Tropane, piperidine and pyridine alkaloid biosynthesis
- Methyl ecgonine c + H2O_c -> Ecgonine_c + Methanol_c in the cytosol. Ecgonine methyl esterase (EC 3.1.1.-), encoded by GenBank_esterase/lipase_Clo1313_1073.
- ATP_c + CoA_c + Pseudoecgonine_c -> AMP_c + cpd09201_c + PPi_c in the cytosol. Pseudoecgonyl-CoA synthase (EC 6.2.1.-), encoded by GenBank_AMP__dependent_synthetase_and_ligase_Clo1313_2099 or GenBank_AMP__dependent_synthetase_and_ligase_Clo1313_1994 or GenBank_AMP__dependent_synthetase_and_ligase_Clo1313_0677 or GenBank_amino_acid_adenylation_domain_protein_Clo1313_2577.

Bisphenol degradation
- 1,2-Bis(4-hydroxyphenyl)-2-propanol <-> 4,4'-Dihydroxy-alpha-methylstilbene + H2O_c in the cytosol. 1,2-bis(4-hydroxyphenyl)-2-proponol reductase (EC 4.2.1.-), encoded by GenBank_polysaccharide_biosynthesis_protein_CapD_Clo1313_2997 or GenBank_polysaccharide_biosynthesis_protein_CapD_Clo1313_0239 or GenBank_polysaccharide_biosynthesis_protein_CapD_Clo1313_2905.
- 4hp4hob + H2O_c <-> 4 Hydroxybenzoate c + H plus c + Quinol_c in the cytosol. 4-hydroxyphenyl-4-hydroxybenzoate hydrolase (EC 3.1.1.-), encoded by GenBank_esterase/lipase_Clo1313_1073.

Caprolactam degradation
- ATP_c + CoA_c + Adipate + H plus c -> AMP_c + Adipyl-CoA + PPi_c in the cytosol. Adipate-CoA ligase (EC 6.2.1.-), encoded by GenBank_AMP__dependent_synthetase_and_ligase_Clo1313_2099 or GenBank_AMP__dependent_synthetase_and_ligase_Clo1313_1994 or GenBank_AMP__dependent_synthetase_and_ligase_Clo1313_0677 or GenBank_amino_acid_adenylation_domain_protein_Clo1313_2577.

Cofactor biosynthesis: Thiamine (B1)
- cyso-sulfur-carrier-protiens (Thi-S) + ATP_c + H plus c -> cpd22312_c + PPi_c in the cytosol. ThiS adenylyltransferase sulfur carrier protein (EC 2.7.7.73), encoded by GenBank_UBA/THIF__type_NAD/FAD_binding_protein_Clo1313_0122 or GenBank_thiamine_biosynthesis_protein_ThiF_Clo1313_1629.
- -Cys- + L Cysteine c -> L Alanine c + 3-disulfanylalanine residue in the cytosol. Cysteine desulfurase (EC 2.8.1.7), encoded by GenBank_Cysteine_desulfurase_Clo1313_1150 or GenBank_cysteine_desulfurase_NifS_Clo1313_1503.

thiazole biosynthesis II (aerobic bacteria)
- 1 deoxy D xylulose5 phosphate c + 2-ininoacetate + C-terminal Gly-NH-CH(2)-C(O)SH residue <-> 2 H2O_c + H plus c + cyso-sulfur-carrier-protiens (Thi-S) + (2R,5Z)-4-methyl-5-[2-(phosphonatooxy)ethylidene]-2,5-dihydro-1,3-thiazole-2-carboxylate in the cytosol. thiazole synthase (EC 2.8.1.10), encoded by GenBank_thiazole_biosynthesis_family_protein_Clo1313_1631.

molybdenum cofactor biosynthesis
- ATP_c + H plus c + cyso-sulfur-carrier-protiens (Thi-S) <-> PPi_c + Carboxyadenylated-MPT-synthases in the cytosol. [unnamed] (EC 2.7.7.80), encoded by GenBank_UBA/THIF__type_NAD/FAD_binding_protein_Clo1313_0122.

Lipopolysaccharide Biosynthesis / Recycling
- NAD_c + UDPglucuronate_c -> CO2_c + NADH_c + UDP 4 keto pyranose c in the cytosol. UDP-glucuronate C-4'' decarboxylase (EC 1.1.1.305), no gene assigned.
- L Glutamate c + UDP 4 keto pyranose c -> 2 Oxoglutarate c + uridine 5 diphospho c in the cytosol. UDP-4''-ketopentose:UDP-4-amino-4-deoxy-L-arabinose aminotransferase (EC 2.6.1.87), encoded by GenBank_UDP__4__keto__6__deoxy__N__acetylglucosamine_4__aminotransferase_Clo1313_2894.

Fatty acid synthesis
- 3 Oxostearoyl CoA c + H plus c + NADPH_c -> 3 Hydroxystearoyl CoA c + NADP_c in the cytosol. very-long-chain 3-oxoacyl-CoA reductase (EC 1.1.1.330, 1.1.1.211, 1.1.1.-), encoded by GenBank_3__oxoacyl__acyl__carrier__protein_reductase_Clo1313_1283 or GenBank_short__chain_dehydrogenase/reductase_SDR_Clo1313_2272.

Geraniol degradation
- (2E)-5-Methylhexa-2,4-dienoyl-CoA + H2O_c <-> 3-Hydroxy-5-methylhex-4-enoyl-CoA in the cytosol. 3-hydroxy-5-methylhex-4-enoyl-CoA hydro-lyase (EC 4.2.1.17), encoded by GenBank_Enoyl__CoA_hydratase/isomerase_Clo1313_2312.

ribose phosphorylation
- Ribose_c <-> beta-D-Ribofuranose in the cytosol. D-ribose pyranase (EC 5.4.9.62), encoded by GenBank_RbsD_or_FucU_transport_Clo1313_1826.

Methanogenesis
- CoM_c + Methanol_c <-> H2O_c + Methyl CoM c in the cytosol. methanol:coenzyme M methyltransferase (EC 2.1.1.90, 2.1.1.-), encoded by GenBank_methyltransferase_MtaA/CmuA_family_Clo1313_0374.
- CoM_c + CH33N_c <-> CH32NH_c + Methyl CoM c in the cytosol. trimethylamine:coenzyme M methyltransferase (EC 2.1.1.-), encoded by GenBank_methyltransferase_MtaA/CmuA_family_Clo1313_0374 or GenBank_methyltransferase_MtaA/CmuA_family_Clo1313_0373 or GenBank_cobalamin_B12__binding_domain_protein_Clo1313_0372.

Methane metabolism
- H4MPT_c + L Serine c <-> Glycine_c + H2O_c + 5 10 Methylenetetrahydromethanopterin c in the cytosol. 5,10-methylenetetrahydromethanopterin:glycine hydroxymethyltransferase (EC 2.1.2.1), encoded by GenBank_Glycine_hydroxymethyltransferase_Clo1313_1155.
- Formate_c + NAD_c -> CO2_c + NADH_c in the cytosol. Formate dehydrogenase (EC 1.17.1.9), encoded by GenBank_oxidoreductase_FAD/NADP__binding_domain_protein_Clo1313_1848.

Hydrogen production
- H plus c + NADPH_c -> hydrogen gas + NADP_c in the cytosol. Bidirectional [NiFe] Hydrogenase (Fe-H2) (EC 1.12.1.3), encoded by GenBank_biotin_and_thiamin_synthesis_associated_Clo1313_1571 or GenBank_small_GTP__binding_protein_Clo1313_2190 or GenBank_Radical_SAM_domain_protein_Clo1313_2531 or GenBank_hydrogenase,_Fe__only_Clo1313_0554 or GenBank_NADH_dehydrogenase_quinone_Clo1313_1882 or GenBank_ferredoxin_Clo1313_1883 or GenBank_hydrogenase,_Fe__only_Clo1313_1881 or GenBank_NADH__quinone_oxidoreductase,_E_subunit_Clo1313_1885.

iron reduction and absorption
- 2 Iron (Fe3+) + NADH_c -> 2 Fe2 plus c + H plus c + NAD_c in the cytosol. Fe2+:NAD+ oxidoreductase; (EC 1.16.1.7), no gene assigned.

Aromatic Compounds Degradation, Phenylacetyl CoA Catabolom
- H plus c + Phenylpyruvate_c -> CO2_c + alpha Tolualdehyde c in the cytosol. Phenylpyruvate decarboxylase (EC 4.1.1.43, 4.1.1.-), no gene assigned.

Starch and sucrose metabolism
- D glucose 6 phosphate c + UDP glucose c -> Trehalose 6 phosphate c + UDP_c + H plus c in the cytosol. UDP-glucose + D-Glucose 6-phosphate => UDP + Trehalose 6-phosphate (EC 2.4.1.15), no gene assigned.
- UDP glucose c + H2O_c -> UMP_c + Glucose 1 phosphate c + 2 H plus c in the cytosol. Acetylornithine transaminase (EC 3.6.1.45, 3.6.1.8, 3.6.1.9), encoded by GenBank_MazG_family_protein_Clo1313_0245.

Biosynthesis of unsaturated fatty acids
- H plus c + Malonyl CoA c + Palmitoyl CoA c -> 3 Oxostearoyl CoA c + CO2_c + CoA_c in the cytosol. 3-oxoacyl-CoA synthase (18:0) (EC 2.3.1.-, 2.3.1.199), no gene assigned.

Teichoic acid biosynthesis
- CTP_c + H plus c + Glycerol 3 phosphate c -> CDPglycerol_c + PPi_c in the cytosol. Glycerol-3-phosphate cytidylyltransferase (EC 2.7.7.39), no gene assigned.

Biomass and maintenance functions
- ATP_c + H2O_c -> ADP_c + H plus c + Phosphate_c in the cytosol. ATP maintenance requirement (EC 3.6.3.1, 3.6.1.3, 3.6.1.5, 3.6.1.8, 3.6.3.10, 3.6.3.11, 3.6.3.12, 3.6.3.14, 3.6.1.15, 3.6.3.16, 3.6.3.17, 3.6.3.18, 3.6.3.19, 3.6.3.2, 3.6.3.20, 3.6.3.21, 3.6.3.22, 3.6.3.23, 3.6.3.24, 3.6.3.25, 3.6.3.26, 3.6.3.27, 3.6.3.28, 3.6.3.29, 3.6.3.3, 3.6.3.30, 3.6.3.31, 3.6.3.32, 3.6.3.33, 3.6.3.34, 3.6.3.35, 3.6.3.36, 3.6.3.37, 3.6.3.38, 3.6.3.39, 3.6.3.4, 3.6.3.40, 3.6.3.41, 3.6.3.42, 3.6.3.43, 3.6.3.44, 3.6.3.45, 3.6.3.46, 3.6.3.47, 3.6.3.48, 3.6.3.49, 3.6.3.5, 3.6.3.50, 3.6.3.51, 3.6.3.52, 3.6.3.53, 3.6.3.54, 3.6.3.6, 3.6.3.7, 3.6.3.8, 3.6.3.9, 3.6.4.1, 3.6.4.10, 3.6.4.11, 3.6.4.12, 3.6.4.13, 3.6.4.2, 3.6.4.3, 3.6.4.4, 3.6.4.5, 3.6.4.6, 3.6.4.7, 3.6.4.8, 3.6.4.9, 3.6.1.-), encoded by GenBank_NUDIX_hydrolase_Clo1313_1549 or GenBank_ribosome_small_subunit__dependent_GTPase_A_Clo1313_1662 or GenBank_maf_protein_Clo1313_2144 or GenBank_ribosome_small_subunit__dependent_GTPase_A_Clo1313_2278.

sedoheptulose bisphosphate bypass
- PPi_c + Sedoheptulose7 phosphate c -> H plus c + Phosphate_c + Sedoheptulose 1 7 bisphosphate c in the cytosol. Phosphofructokinase (s7p), encoded by GenBank_phosphofructokinase_Clo1313_1876.

Alternate Carbon and Nitrogen source, D Amino acids Metabolism
- D Methionine c <-> L Methionine c in the cytosol. methionine racemase (EC 5.1.1.2), no gene assigned.

Redox Metabolism
- formaldehyde + NAD_c + H2O_c <-> Formate_c + NADH_c + 2 H plus c in the cytosol. Aldehyde dehydrogenase formaldehyde NAD (EC 1.2.1.46), no gene assigned.

Cofactor biosynthesis: Biotin biosynthesis
- Dethiobiotin_c + L Cysteine c + S Adenosyl L methionine c -> L Alanine c + L Methionine c + biotin + 5 Deoxyadenosine c + H plus c in the cytosol. biotin synthase (EC 2.8.1.6), encoded by GenBank_biotin_synthase_Clo1313_2212 or GenBank_Radical_SAM_domain_protein_Clo1313_2531.

Photosynthesis
- NADPH_c + 2 Oxidizedferredoxin_c -> H plus c + NADP_c + 2 Reducedferredoxin_c in the cytosol. 2-iminopropanoate aminohydrolase (EC 1.18.1.2), encoded by GenBank_oxidoreductase_FAD/NADP__binding_domain_protein_Clo1313_1848. Closed in the default model.

(aminomethyl)phosphonate degradation
- H plus c [cytosol] + Na plus e [extracellular space] + 2 Phosphate_c [cytosol] -> H2O_c [cytosol] + Na plus c [cytosol] + PPi_c [cytosol]. Inorganic diphosphatase (sodium translocating) (EC 3.6.1.1), encoded by GenBank_Inorganic_diphosphatase_Clo1313_0823.

Transport of unknown mechanism
- H plus e [extracellular space] + Phosphate_e [extracellular space] -> H plus c [cytosol] + Phosphate_c [cytosol]. inorganic phosphate transporter, encoded by GenBank_phosphate_transporter_Clo1313_0551.